272563.120 (emmamglass/PATHGENN): Terpenoid backbone biosynthesis
Organism: Clostridioides difficile 630
12 reactions and 14 genes.
The model file names no subsystems; reactions are grouped by the subsystem or pathway that their identifiers have in BiGG, VMH, KEGG or MetaCyc, so a group may be only a fragment of its pathway.
Identifiers like cdf:CD630_00480 are KEGG genes, often of other species, which seem to stand in for this genome's matching genes.

- 2-C-methyl-D-erythritol2-4-cyclodiphosphate + CMP -> 2-phospho-4--cytidine5-diphospho-2-C-methyl-D-erythritol in the cytosol. 2-C-methyl-D-erythritol 2,4-cyclodiphosphate synthase (EC 4.6.1.12), encoded by cdf:CD630_00480.
- 4--cytidine5-diphospho-2-C-methyl-D-erythritol + ATP <-> ADP + H+ + 2-phospho-4--cytidine5-diphospho-2-C-methyl-D-erythritol in the cytosol. Cdp-Me Kinase (EC 2.7.1.148), encoded by cdf:CD630_35660.
- 2 H+ + 2-C-methyl-D-erythritol2-4-cyclodiphosphate + 2 Reducedferredoxin <-> 1-Hydroxy-2-methyl-2-butenyl 4-diphosphate + H2O + 2 Oxidizedferredoxin in the cytosol. (E)-4-hydroxy-3-methylbut-2-en-1-yl-diphosphate:oxidized ferredoxin (EC 1.17.7.1), encoded by cdf:CD630_21280.
- NADH + H+ + 1-Hydroxy-2-methyl-2-butenyl 4-diphosphate -> DMAPP + H2O + NAD in the cytosol. (E)-4-hydroxy-3-methylbut-2-en-1-yl diphosphate reductase (EC 1.17.1.2), encoded by tfr:BR63_04245 or sth:STH1670 or cdf:CD630_18180.
- Isopentenyldiphosphate + DMAPP -> PPi + H+ + Geranyldiphosphate in the cytosol. (2E,6E)-farnesyl diphosphate synthetase (EC 2.5.1.1), encoded by cdf:CD630_12050.
- Geranyldiphosphate + Isopentenyldiphosphate -> PPi + H+ + Farnesyldiphosphate in the cytosol. (2E,6E)-farnesyl diphosphate synthase (EC 2.5.1.10), encoded by cdf:CD630_12050.
- Farnesyldiphosphate + 4 Isopentenyldiphosphate -> all-trans-Heptaprenyl diphosphate + 4 PPi + 4 H+ in the cytosol. Heppp Synthase (EC 2.5.1.30), encoded by cdf:CD630_32720 or sth:STH903.
- Isopentenyldiphosphate + Farnesyldiphosphate -> Geranylgeranyl diphosphate + PPi + H+ in the cytosol. Trans,Trans-Farnesyl-Diphosphate:Isopentenyl-Diphosphate Farnesyltranstransferase (EC 2.5.1.29), encoded by cdf:CD630_12050.
- Isopentenyldiphosphate <-> DMAPP in the cytosol. Isopentenylpyrophosphate Isomerase (EC 5.3.3.2), encoded by mcol:MCOLE_v1c04920.
- NADPH + H+ + 1-Hydroxy-2-methyl-2-butenyl 4-diphosphate -> Isopentenyldiphosphate + H2O + NADP in the cytosol. (E)-4-hydroxy-3-methylbut-2-en-1-yl diphosphate reductase (EC 1.17.1.2), encoded by tfr:BR63_04245 or sth:STH1670 or cdf:CD630_18180.
- trans,trans,cis-Geranylgeranyl diphosphate + 7 Isopentenyldiphosphate -> 7 PPi + 7 H+ + Bactoprenyl diphosphate in the cytosol. Di-Trans,Poly-Cis-Decaprenyl-Diphosphate:Isopentenyl-Diphosphate (EC 2.5.1.31), encoded by cdf:CD630_27620 or cdf:CD630_21360.
- 2-C-methyl-D-erythritol4-phosphate + NADP <-> 1-deoxy-D-xylulose5-phosphate + NADPH + H+ in the cytosol. 1-Deoxy-D-xylulose-5-phosphate isomeroreductase (EC 1.1.1.267), encoded by cdf:CD630_21300 or psim:KR76_10670.

Genes: cdf:CD630_00480, cdf:CD630_21280, tfr:BR63_04245, sth:STH1670, cdf:CD630_18180, cdf:CD630_32720, sth:STH903, cdf:CD630_21300, psim:KR76_10670, cdf:CD630_12050, mcol:MCOLE_v1c04920, cdf:CD630_27620, cdf:CD630_21360, cdf:CD630_35660